Model Exported from COBRA Toolbox (emilpaulitz/PCM): alpha-Linolenic acid metabolism
Organism: an organism or community that the file does not name
5 reactions and 4 genes.

1. rxn07654 (R07864_EXP_1)
   O2, oxygen + (9Z,12Z,15Z)-Octadecatrienoic acid -> 9(S)-HPOT  (chloroplast)
   Genes: ATBur_0_1G60060
   Note: Imported from aragem model, gpr from Uniprot

2. rxn07655 (R07865)
   9(S)-HPOT -> H2O, water + 9,10-EOT  (chloroplast)
   Genes: ATBur_0_5G41930

3. (reversible) (R07865_REV)
   H2O, water + 9,10-EOT -> 9(S)-HPOT  (chloroplast)
   Genes: ATBur_0_5G41930

4. rxn07654 (R07864_EXP_2)
   O2, oxygen + (9Z,12Z,15Z)-Octadecatrienoic acid -> 9(S)-HPOT  (chloroplast)
   Genes: ATBur_0_1G64730
   Note: Imported from aragem model, gpr from Uniprot

5. rxn07654 (R07864_EXP_3)
   O2, oxygen + (9Z,12Z,15Z)-Octadecatrienoic acid -> 9(S)-HPOT  (chloroplast)
   Genes: ATBur_0_3G41120
   Note: Imported from aragem model, gpr from Uniprot